A KEGG organism pathway
Organism: Gordonia amicalis (Prokaryotes > Bacteria > Actinomycetota > Gordonia) (part 1 of 9)
Genes are placed on KEGG's reference pathway by orthology. The organism may not use every step.

[Reaction sequence 1]
Step 1: Acetyl-[acyl-carrier protein] + Malonyl-[acyl-carrier protein] <=> Acetoacetyl-[acp]. Acetyl-[acyl-carrier protein] + Malonyl-[acyl-carrier protein] <=> Acetoacetyl-[acp] + CO2 + Acyl-carrier protein (R04355, EC 2.3.1.179, 2.3.1.-). Catalysed by 3-oxoacyl-[acyl-carrier-protein] synthase II: IHQ52_14700; fatty acid synthase, bacteria type: IHQ52_12580.
Step 2: Acetoacetyl-[acp] <=> (3R)-3-Hydroxybutanoyl-[acyl-carrier protein]. (3R)-3-Hydroxybutanoyl-[acyl-carrier protein] + NADP+ <=> Acetoacetyl-[acp] + NADPH + H+ (R04533, EC 1.1.1.100, 2.3.1.-). Catalysed by 3-oxoacyl-[acyl-carrier protein] reductase: IHQ52_01560, fabG (IHQ52_10325), IHQ52_10475, IHQ52_11205, IHQ52_17800, IHQ52_22300, IHQ52_23030; fatty acid synthase, bacteria type: IHQ52_12580.
Step 3: (3R)-3-Hydroxybutanoyl-[acyl-carrier protein] <=> But-2-enoyl-[acyl-carrier protein]. (3R)-3-Hydroxybutanoyl-[acyl-carrier protein] <=> But-2-enoyl-[acyl-carrier protein] + H2O (R04428, EC 2.3.1.-). Catalysed by fatty acid synthase, bacteria type: IHQ52_12580.
Step 4: But-2-enoyl-[acyl-carrier protein] <=> Butyryl-[acp]. Butyryl-[acp] + NAD+ <=> But-2-enoyl-[acyl-carrier protein] + NADH + H+ (R04429, EC 2.3.1.-). Catalysed by fatty acid synthase, bacteria type: IHQ52_12580.
Step 5: Butyryl-[acp] + Malonyl-[acyl-carrier protein] <=> 3-Oxohexanoyl-[acp]. Butyryl-[acp] + Malonyl-[acyl-carrier protein] <=> 3-Oxohexanoyl-[acp] + CO2 + Acyl-carrier protein (R04952, EC 2.3.1.179, 2.3.1.-). Catalysed by 3-oxoacyl-[acyl-carrier-protein] synthase II: IHQ52_14700; fatty acid synthase, bacteria type: IHQ52_12580.
Step 6: 3-Oxohexanoyl-[acp] <=> (3R)-3-Hydroxyhexanoyl-[acyl-carrier protein]. (3R)-3-Hydroxyhexanoyl-[acyl-carrier protein] + NADP+ <=> 3-Oxohexanoyl-[acp] + NADPH + H+ (R04953, EC 1.1.1.100, 2.3.1.-). Catalysed by 3-oxoacyl-[acyl-carrier protein] reductase: IHQ52_01560, fabG, IHQ52_10475, IHQ52_11205, IHQ52_17800, IHQ52_22300, IHQ52_23030; fatty acid synthase, bacteria type: IHQ52_12580.
Step 7: (3R)-3-Hydroxyhexanoyl-[acyl-carrier protein] <=> trans-Hex-2-enoyl-[acp]. (3R)-3-Hydroxyhexanoyl-[acyl-carrier protein] <=> trans-Hex-2-enoyl-[acp] + H2O (R04954, EC 2.3.1.-). Catalysed by fatty acid synthase, bacteria type: IHQ52_12580.
Step 8: trans-Hex-2-enoyl-[acp] <=> Hexanoyl-[acp]. Hexanoyl-[acp] + NAD+ <=> trans-Hex-2-enoyl-[acp] + NADH + H+ (R04955, EC 2.3.1.-). Catalysed by fatty acid synthase, bacteria type: IHQ52_12580.
Step 9: Hexanoyl-[acp] + Malonyl-[acyl-carrier protein] <=> 3-Oxooctanoyl-[acp]. Hexanoyl-[acp] + Malonyl-[acyl-carrier protein] <=> 3-Oxooctanoyl-[acp] + CO2 + Acyl-carrier protein (R04957, EC 2.3.1.179, 2.3.1.-). Catalysed by 3-oxoacyl-[acyl-carrier-protein] synthase II: IHQ52_14700; fatty acid synthase, bacteria type: IHQ52_12580.
Step 10: 3-Oxooctanoyl-[acp] <=> (3R)-3-Hydroxyoctanoyl-[acyl-carrier protein]. (3R)-3-Hydroxyoctanoyl-[acyl-carrier protein] + NADP+ <=> 3-Oxooctanoyl-[acp] + NADPH + H+ (R04536, EC 1.1.1.100, 2.3.1.-). Catalysed by 3-oxoacyl-[acyl-carrier protein] reductase: IHQ52_01560, fabG, IHQ52_10475, IHQ52_11205, IHQ52_17800, IHQ52_22300, IHQ52_23030; fatty acid synthase, bacteria type: IHQ52_12580.
Step 11: (3R)-3-Hydroxyoctanoyl-[acyl-carrier protein] <=> trans-Oct-2-enoyl-[acp]. (3R)-3-Hydroxyoctanoyl-[acyl-carrier protein] <=> trans-Oct-2-enoyl-[acp] + H2O (R04537, EC 2.3.1.-). Catalysed by fatty acid synthase, bacteria type: IHQ52_12580.
Step 12: trans-Oct-2-enoyl-[acp] <=> Octanoyl-[acp]. Octanoyl-[acp] + NAD+ <=> trans-Oct-2-enoyl-[acp] + NADH + H+ (R04958, EC 2.3.1.-). Catalysed by fatty acid synthase, bacteria type: IHQ52_12580.
Step 13: Octanoyl-[acp] + Malonyl-[acyl-carrier protein] <=> 3-Oxodecanoyl-[acp]. Octanoyl-[acp] + Malonyl-[acyl-carrier protein] <=> 3-Oxodecanoyl-[acp] + CO2 + Acyl-carrier protein (R04960, EC 2.3.1.179, 2.3.1.-). Catalysed by 3-oxoacyl-[acyl-carrier-protein] synthase II: IHQ52_14700; fatty acid synthase, bacteria type: IHQ52_12580.
Step 14: 3-Oxodecanoyl-[acp] <=> (3R)-3-Hydroxydecanoyl-[acyl-carrier protein]. (3R)-3-Hydroxydecanoyl-[acyl-carrier protein] + NADP+ <=> 3-Oxodecanoyl-[acp] + NADPH (R04534, EC 1.1.1.100, 2.3.1.-). Catalysed by 3-oxoacyl-[acyl-carrier protein] reductase: IHQ52_01560, fabG, IHQ52_10475, IHQ52_11205, IHQ52_17800, IHQ52_22300, IHQ52_23030; fatty acid synthase, bacteria type: IHQ52_12580.
Step 15: (3R)-3-Hydroxydecanoyl-[acyl-carrier protein] <=> trans-Dec-2-enoyl-[acp]. (3R)-3-Hydroxydecanoyl-[acyl-carrier protein] <=> trans-Dec-2-enoyl-[acp] + H2O (R04535, EC 2.3.1.-). Catalysed by fatty acid synthase, bacteria type: IHQ52_12580.
Step 16: trans-Dec-2-enoyl-[acp] <=> Decanoyl-[acp]. Decanoyl-[acp] + NAD+ <=> trans-Dec-2-enoyl-[acp] + NADH + H+ (R04961, EC 2.3.1.-). Catalysed by fatty acid synthase, bacteria type: IHQ52_12580.
Step 17: Decanoyl-[acp] + Malonyl-[acyl-carrier protein] <=> 3-Oxododecanoyl-[acp]. Decanoyl-[acp] + Malonyl-[acyl-carrier protein] <=> 3-Oxododecanoyl-[acp] + CO2 + Acyl-carrier protein (R04963, EC 2.3.1.179, 2.3.1.-). Catalysed by 3-oxoacyl-[acyl-carrier-protein] synthase II: IHQ52_14700; fatty acid synthase, bacteria type: IHQ52_12580.
Step 18: 3-Oxododecanoyl-[acp] <=> (3R)-3-Hydroxydodecanoyl-[acyl-carrier protein]. (3R)-3-Hydroxydodecanoyl-[acyl-carrier protein] + NADP+ <=> 3-Oxododecanoyl-[acp] + NADPH + H+ (R04964, EC 1.1.1.100, 2.3.1.-). Catalysed by 3-oxoacyl-[acyl-carrier protein] reductase: IHQ52_01560, fabG, IHQ52_10475, IHQ52_11205, IHQ52_17800, IHQ52_22300, IHQ52_23030; fatty acid synthase, bacteria type: IHQ52_12580.
Step 19: (3R)-3-Hydroxydodecanoyl-[acyl-carrier protein] <=> trans-Dodec-2-enoyl-[acp]. (3R)-3-Hydroxydodecanoyl-[acyl-carrier protein] <=> trans-Dodec-2-enoyl-[acp] + H2O (R04965, EC 2.3.1.-). Catalysed by fatty acid synthase, bacteria type: IHQ52_12580.
Step 20: trans-Dodec-2-enoyl-[acp] <=> Dodecanoyl-[acyl-carrier protein]. Dodecanoyl-[acyl-carrier protein] + NAD+ <=> trans-Dodec-2-enoyl-[acp] + NADH + H+ (R04724, EC 2.3.1.-). Catalysed by fatty acid synthase, bacteria type: IHQ52_12580.
Step 21: Dodecanoyl-[acyl-carrier protein] + Malonyl-[acyl-carrier protein] <=> 3-Oxotetradecanoyl-[acp]. Dodecanoyl-[acyl-carrier protein] + Malonyl-[acyl-carrier protein] <=> 3-Oxotetradecanoyl-[acp] + CO2 + Acyl-carrier protein (R04726, EC 2.3.1.179, 2.3.1.-). Catalysed by 3-oxoacyl-[acyl-carrier-protein] synthase II: IHQ52_14700; fatty acid synthase, bacteria type: IHQ52_12580.
Step 22: 3-Oxotetradecanoyl-[acp] <=> (3R)-3-Hydroxytetradecanoyl-[acyl-carrier protein]. (3R)-3-Hydroxytetradecanoyl-[acyl-carrier protein] + NADP+ <=> 3-Oxotetradecanoyl-[acp] + NADPH + H+ (R04566, EC 1.1.1.100, 2.3.1.-). Catalysed by 3-oxoacyl-[acyl-carrier protein] reductase: IHQ52_01560, fabG, IHQ52_10475, IHQ52_11205, IHQ52_17800, IHQ52_22300, IHQ52_23030; fatty acid synthase, bacteria type: IHQ52_12580.
Step 23: (3R)-3-Hydroxytetradecanoyl-[acyl-carrier protein] <=> trans-Tetradec-2-enoyl-[acp]. (3R)-3-Hydroxytetradecanoyl-[acyl-carrier protein] <=> trans-Tetradec-2-enoyl-[acp] + H2O (R04568, EC 2.3.1.-). Catalysed by fatty acid synthase, bacteria type: IHQ52_12580.
Step 24: trans-Tetradec-2-enoyl-[acp] <=> Tetradecanoyl-[acp]. Tetradecanoyl-[acp] + NAD+ <=> trans-Tetradec-2-enoyl-[acp] + NADH + H+ (R04966, EC 2.3.1.-). Catalysed by fatty acid synthase, bacteria type: IHQ52_12580.
Step 25: Tetradecanoyl-[acp] + Malonyl-[acyl-carrier protein] <=> 3-Oxohexadecanoyl-[acp]. Tetradecanoyl-[acp] + Malonyl-[acyl-carrier protein] <=> 3-Oxohexadecanoyl-[acp] + CO2 + Acyl-carrier protein (R04968, EC 2.3.1.179, 2.3.1.-). Catalysed by 3-oxoacyl-[acyl-carrier-protein] synthase II: IHQ52_14700; fatty acid synthase, bacteria type: IHQ52_12580.
Step 26: 3-Oxohexadecanoyl-[acp] <=> (3R)-3-Hydroxypalmitoyl-[acyl-carrier protein]. (3R)-3-Hydroxypalmitoyl-[acyl-carrier protein] + NADP+ <=> 3-Oxohexadecanoyl-[acp] + NADPH + H+ (R04543, EC 1.1.1.100, 2.3.1.-). Catalysed by 3-oxoacyl-[acyl-carrier protein] reductase: IHQ52_01560, fabG, IHQ52_10475, IHQ52_11205, IHQ52_17800, IHQ52_22300, IHQ52_23030; fatty acid synthase, bacteria type: IHQ52_12580.
Step 27: (3R)-3-Hydroxypalmitoyl-[acyl-carrier protein] <=> trans-Hexadec-2-enoyl-[acp]. (3R)-3-Hydroxypalmitoyl-[acyl-carrier protein] <=> trans-Hexadec-2-enoyl-[acp] + H2O (R04544, EC 2.3.1.-). Catalysed by fatty acid synthase, bacteria type: IHQ52_12580.
Step 28: trans-Hexadec-2-enoyl-[acp] <=> Hexadecanoyl-[acp]. Hexadecanoyl-[acp] + NAD+ <=> trans-Hexadec-2-enoyl-[acp] + NADH + H+ (R04969, EC 2.3.1.-). Catalysed by fatty acid synthase, bacteria type: IHQ52_12580.

[Reaction sequence 2 (genes listed for only part of it)]
Step 1: Palmitoyl-CoA <=> trans-Hexadec-2-enoyl-CoA. Palmitoyl-CoA + FAD <=> trans-Hexadec-2-enoyl-CoA + FADH2 (R01279, EC 1.3.3.6, 1.3.8.7, 1.3.8.8). Catalysed by acyl-CoA oxidase: IHQ52_07445; acyl-CoA dehydrogenase: IHQ52_04385, IHQ52_05135, IHQ52_05485, IHQ52_06745, IHQ52_09125, IHQ52_09650, IHQ52_11160, IHQ52_20760, IHQ52_22260; long-chain-acyl-CoA dehydrogenase: IHQ52_02525, IHQ52_02870, IHQ52_10290, IHQ52_12820.
Step 2: trans-Hexadec-2-enoyl-CoA <=> (S)-3-Hydroxyhexadecanoyl-CoA. (S)-3-Hydroxyhexadecanoyl-CoA <=> trans-Hexadec-2-enoyl-CoA + H2O (R04738, EC 4.2.1.17). Catalysed by enoyl-CoA hydratase: IHQ52_00480, IHQ52_06755, IHQ52_19820; 3-hydroxyacyl-CoA dehydrogenase / enoyl-CoA hydratase / 3-hydroxybutyryl-CoA epimerase: IHQ52_01820.
Step 3: (S)-3-Hydroxyhexadecanoyl-CoA <=> 3-Oxopalmitoyl-CoA. (S)-3-Hydroxyhexadecanoyl-CoA + NAD+ <=> 3-Oxopalmitoyl-CoA + NADH + H+ (R04737, EC 1.1.1.35). Catalysed by 3-hydroxyacyl-CoA dehydrogenase / enoyl-CoA hydratase / 3-hydroxybutyryl-CoA epimerase: IHQ52_01820.
Step 4: 3-Oxopalmitoyl-CoA <=> Tetradecanoyl-CoA + Acetyl-CoA. Tetradecanoyl-CoA + Acetyl-CoA <=> CoA + 3-Oxopalmitoyl-CoA (R03991, EC 2.3.1.16). Catalysed by acetyl-CoA acyltransferase: IHQ52_22890, IHQ52_23025, IHQ52_00310, IHQ52_00365, IHQ52_02515, IHQ52_13960.
Step 5: Tetradecanoyl-CoA <=> trans-Tetradec-2-enoyl-CoA. Tetradecanoyl-CoA + FAD <=> trans-Tetradec-2-enoyl-CoA + FADH2 (R03990, EC 1.3.3.6, 1.3.8.7, 1.3.8.8). Catalysed by acyl-CoA oxidase: IHQ52_07445; acyl-CoA dehydrogenase: IHQ52_04385, IHQ52_05135, IHQ52_05485, IHQ52_06745, IHQ52_09125, IHQ52_09650, IHQ52_11160, IHQ52_20760, IHQ52_22260; long-chain-acyl-CoA dehydrogenase: IHQ52_02525, IHQ52_02870, IHQ52_10290, IHQ52_12820.
Step 6: trans-Tetradec-2-enoyl-CoA <=> (S)-3-Hydroxytetradecanoyl-CoA. (S)-3-Hydroxytetradecanoyl-CoA <=> trans-Tetradec-2-enoyl-CoA + H2O (R04740, EC 4.2.1.17). Catalysed by enoyl-CoA hydratase: IHQ52_00480, IHQ52_06755, IHQ52_19820; 3-hydroxyacyl-CoA dehydrogenase / enoyl-CoA hydratase / 3-hydroxybutyryl-CoA epimerase: IHQ52_01820.
Step 7: (S)-3-Hydroxytetradecanoyl-CoA <=> 3-Oxotetradecanoyl-CoA. (S)-3-Hydroxytetradecanoyl-CoA + NAD+ <=> 3-Oxotetradecanoyl-CoA + NADH (R04739, EC 1.1.1.35). Catalysed by 3-hydroxyacyl-CoA dehydrogenase / enoyl-CoA hydratase / 3-hydroxybutyryl-CoA epimerase: IHQ52_01820.
Step 8: 3-Oxotetradecanoyl-CoA <=> Lauroyl-CoA + Acetyl-CoA. Lauroyl-CoA + Acetyl-CoA <=> CoA + 3-Oxotetradecanoyl-CoA (R03858, EC 2.3.1.16). Catalysed by acetyl-CoA acyltransferase: IHQ52_22890, IHQ52_23025, IHQ52_00310, IHQ52_00365, IHQ52_02515, IHQ52_13960.
Step 9: Lauroyl-CoA <=> 2-trans-Dodecenoyl-CoA. Lauroyl-CoA + FAD <=> 2-trans-Dodecenoyl-CoA + FADH2 (R03857, EC 1.3.3.6, 1.3.8.7, 1.3.8.8). Catalysed by acyl-CoA oxidase: IHQ52_07445; acyl-CoA dehydrogenase: IHQ52_04385, IHQ52_05135, IHQ52_05485, IHQ52_06745, IHQ52_09125, IHQ52_09650, IHQ52_11160, IHQ52_20760, IHQ52_22260; long-chain-acyl-CoA dehydrogenase: IHQ52_02525, IHQ52_02870, IHQ52_10290, IHQ52_12820.
Step 10: 2-trans-Dodecenoyl-CoA <=> (S)-3-Hydroxydodecanoyl-CoA. (S)-3-Hydroxydodecanoyl-CoA <=> 2-trans-Dodecenoyl-CoA + H2O (R04170, EC 4.2.1.17). Catalysed by enoyl-CoA hydratase: IHQ52_00480, IHQ52_06755, IHQ52_19820; 3-hydroxyacyl-CoA dehydrogenase / enoyl-CoA hydratase / 3-hydroxybutyryl-CoA epimerase: IHQ52_01820.
Step 11: (S)-3-Hydroxydodecanoyl-CoA <=> 3-Oxododecanoyl-CoA. (S)-3-Hydroxydodecanoyl-CoA + NAD+ <=> 3-Oxododecanoyl-CoA + NADH + H+ (R04741, EC 1.1.1.35). Catalysed by 3-hydroxyacyl-CoA dehydrogenase / enoyl-CoA hydratase / 3-hydroxybutyryl-CoA epimerase: IHQ52_01820.
Step 12: 3-Oxododecanoyl-CoA <=> Decanoyl-CoA + Acetyl-CoA. Decanoyl-CoA + Acetyl-CoA <=> CoA + 3-Oxododecanoyl-CoA (R04742, EC 2.3.1.16). Catalysed by acetyl-CoA acyltransferase: IHQ52_22890, IHQ52_23025, IHQ52_00310, IHQ52_00365, IHQ52_02515, IHQ52_13960.
Step 13: Decanoyl-CoA <=> trans-Dec-2-enoyl-CoA. Decanoyl-CoA + FAD <=> trans-Dec-2-enoyl-CoA + FADH2 (R04754, EC 1.3.3.6, 1.3.8.7, 1.3.8.8). Catalysed by acyl-CoA oxidase: IHQ52_07445; acyl-CoA dehydrogenase: IHQ52_04385, IHQ52_05135, IHQ52_05485, IHQ52_06745, IHQ52_09125, IHQ52_09650, IHQ52_11160, IHQ52_20760, IHQ52_22260; long-chain-acyl-CoA dehydrogenase: IHQ52_02525, IHQ52_02870, IHQ52_10290, IHQ52_12820.
Step 14: trans-Dec-2-enoyl-CoA <=> (S)-Hydroxydecanoyl-CoA. (S)-Hydroxydecanoyl-CoA <=> trans-Dec-2-enoyl-CoA + H2O (R04744, EC 4.2.1.17). Catalysed by enoyl-CoA hydratase: IHQ52_00480, IHQ52_06755, IHQ52_19820; 3-hydroxyacyl-CoA dehydrogenase / enoyl-CoA hydratase / 3-hydroxybutyryl-CoA epimerase: IHQ52_01820.
Step 15: (S)-Hydroxydecanoyl-CoA <=> 3-Oxodecanoyl-CoA. Reaction R04743. No gene is listed for this step.
Step 16: 3-Oxodecanoyl-CoA <=> Octanoyl-CoA + Acetyl-CoA. Octanoyl-CoA + Acetyl-CoA <=> CoA + 3-Oxodecanoyl-CoA (R03778, EC 2.3.1.16). Catalysed by acetyl-CoA acyltransferase: IHQ52_22890, IHQ52_23025, IHQ52_00310, IHQ52_00365, IHQ52_02515, IHQ52_13960.
Step 17: Octanoyl-CoA <=> trans-Oct-2-enoyl-CoA. Octanoyl-CoA + FAD <=> trans-Oct-2-enoyl-CoA + FADH2 (R03777, EC 1.3.3.6, 1.3.8.7, 1.3.8.8). Catalysed by acyl-CoA oxidase: IHQ52_07445; acyl-CoA dehydrogenase: IHQ52_04385, IHQ52_05135, IHQ52_05485, IHQ52_06745, IHQ52_09125, IHQ52_09650, IHQ52_11160, IHQ52_20760, IHQ52_22260; long-chain-acyl-CoA dehydrogenase: IHQ52_02525, IHQ52_02870, IHQ52_10290, IHQ52_12820.
Step 18: trans-Oct-2-enoyl-CoA <=> (S)-3-Hydroxyoctanoyl-CoA. (S)-3-Hydroxyoctanoyl-CoA <=> trans-Oct-2-enoyl-CoA + H2O (R04746, EC 4.2.1.17). Catalysed by enoyl-CoA hydratase: IHQ52_00480, IHQ52_06755, IHQ52_19820; 3-hydroxyacyl-CoA dehydrogenase / enoyl-CoA hydratase / 3-hydroxybutyryl-CoA epimerase: IHQ52_01820.
Step 19: (S)-3-Hydroxyoctanoyl-CoA <=> 3-Oxooctanoyl-CoA. (S)-3-Hydroxyoctanoyl-CoA + NAD+ <=> 3-Oxooctanoyl-CoA + NADH + H+ (R04745, EC 1.1.1.35). Catalysed by 3-hydroxyacyl-CoA dehydrogenase / enoyl-CoA hydratase / 3-hydroxybutyryl-CoA epimerase: IHQ52_01820.
Step 20: 3-Oxooctanoyl-CoA <=> Hexanoyl-CoA + Acetyl-CoA. Hexanoyl-CoA + Acetyl-CoA <=> CoA + 3-Oxooctanoyl-CoA (R04747, EC 2.3.1.16). Catalysed by acetyl-CoA acyltransferase: IHQ52_22890, IHQ52_23025, IHQ52_00310, IHQ52_00365, IHQ52_02515, IHQ52_13960.
Step 21: Hexanoyl-CoA <=> trans-Hex-2-enoyl-CoA. Hexanoyl-CoA + FAD <=> trans-Hex-2-enoyl-CoA + FADH2 (R04751, EC 1.3.3.6, 1.3.8.7, 1.3.8.8). Catalysed by acyl-CoA oxidase: IHQ52_07445; acyl-CoA dehydrogenase: IHQ52_04385, IHQ52_05135, IHQ52_05485, IHQ52_06745, IHQ52_09125, IHQ52_09650, IHQ52_11160, IHQ52_20760, IHQ52_22260; long-chain-acyl-CoA dehydrogenase: IHQ52_02525, IHQ52_02870, IHQ52_10290, IHQ52_12820.
Step 22: trans-Hex-2-enoyl-CoA <=> (S)-Hydroxyhexanoyl-CoA. (S)-Hydroxyhexanoyl-CoA <=> trans-Hex-2-enoyl-CoA + H2O (R04749, EC 4.2.1.17). Catalysed by enoyl-CoA hydratase: IHQ52_00480, IHQ52_06755, IHQ52_19820; 3-hydroxyacyl-CoA dehydrogenase / enoyl-CoA hydratase / 3-hydroxybutyryl-CoA epimerase: IHQ52_01820.
Step 23: (S)-Hydroxyhexanoyl-CoA <=> 3-Oxohexanoyl-CoA. (S)-Hydroxyhexanoyl-CoA + NAD+ <=> 3-Oxohexanoyl-CoA + NADH + H+ (R04748, EC 1.1.1.35). Catalysed by 3-hydroxyacyl-CoA dehydrogenase / enoyl-CoA hydratase / 3-hydroxybutyryl-CoA epimerase: IHQ52_01820.
Step 24: 3-Oxohexanoyl-CoA <=> Butanoyl-CoA + Acetyl-CoA. Acetyl-CoA + Butanoyl-CoA <=> CoA + 3-Oxohexanoyl-CoA (R01177, EC 2.3.1.16, 2.3.1.9). Catalysed by acetyl-CoA C-acetyltransferase: IHQ52_00470, IHQ52_00670, IHQ52_01555, IHQ52_01825, IHQ52_10330, IHQ52_10845, IHQ52_12405, IHQ52_20190, IHQ52_22860, IHQ52_22890, IHQ52_23025; acetyl-CoA acyltransferase: IHQ52_22890, IHQ52_23025, IHQ52_00310, IHQ52_00365, IHQ52_02515, IHQ52_13960.
Step 25: Butanoyl-CoA <=> Crotonoyl-CoA. Butanoyl-CoA + FAD <=> FADH2 + Crotonoyl-CoA (R01175, EC 1.3.3.6, 1.3.8.7). Catalysed by acyl-CoA oxidase: IHQ52_07445; acyl-CoA dehydrogenase: IHQ52_04385, IHQ52_05135, IHQ52_05485, IHQ52_06745, IHQ52_09125, IHQ52_09650, IHQ52_11160, IHQ52_20760, IHQ52_22260.
Step 26: Crotonoyl-CoA <=> (S)-3-Hydroxybutanoyl-CoA. (S)-3-Hydroxybutanoyl-CoA <=> Crotonoyl-CoA + H2O (R03026, EC 4.2.1.17). Catalysed by enoyl-CoA hydratase: IHQ52_00480, IHQ52_06755, IHQ52_19820; 3-hydroxyacyl-CoA dehydrogenase / enoyl-CoA hydratase / 3-hydroxybutyryl-CoA epimerase: IHQ52_01820.
Step 27: (S)-3-Hydroxybutanoyl-CoA <=> Acetoacetyl-CoA. (S)-3-Hydroxybutanoyl-CoA + NAD+ <=> Acetoacetyl-CoA + NADH + H+ (R01975, EC 1.1.1.35). Catalysed by 3-hydroxyacyl-CoA dehydrogenase / enoyl-CoA hydratase / 3-hydroxybutyryl-CoA epimerase: IHQ52_01820.
Step 28: Acetoacetyl-CoA <=> Acetyl-CoA. 2 Acetyl-CoA <=> CoA + Acetoacetyl-CoA (R00238, EC 2.3.1.16, 2.3.1.9). Catalysed by acetyl-CoA C-acetyltransferase: IHQ52_00470, IHQ52_00670, IHQ52_01555, IHQ52_01825, IHQ52_10330, IHQ52_10845, IHQ52_12405, IHQ52_20190, IHQ52_22860, IHQ52_22890, IHQ52_23025; acetyl-CoA acyltransferase: IHQ52_22890, IHQ52_23025, IHQ52_00310, IHQ52_00365, IHQ52_02515, IHQ52_13960.

[Reaction sequence 3]
Step 1: Acetyl-CoA + Oxaloacetate <=> Citrate. Citrate + CoA <=> Acetyl-CoA + H2O + Oxaloacetate (R00351, EC 2.3.3.1). Catalysed by citrate synthase: IHQ52_09195, IHQ52_09260.
Step 2: Citrate <=> Isocitrate. Citrate <=> cis-Aconitate + H2O (R01325, EC 4.2.1.3). Catalysed by aconitate hydratase: IHQ52_04720, IHQ52_15810. Then: Isocitrate <=> cis-Aconitate + H2O (R01900, EC 4.2.1.3). Catalysed by aconitate hydratase: IHQ52_04720, IHQ52_15810. Alternatively: Citrate <=> Isocitrate (R01324, EC 4.2.1.3). Catalysed by aconitate hydratase: IHQ52_04720, IHQ52_15810.
Step 3: Isocitrate <=> 2-Oxoglutarate. Isocitrate + NADP+ <=> Oxalosuccinate + NADPH + H+ (R01899, EC 1.1.1.42). Catalysed by isocitrate dehydrogenase: IHQ52_00125. Then: Oxalosuccinate <=> 2-Oxoglutarate + CO2 (R00268, EC 1.1.1.42). Catalysed by isocitrate dehydrogenase: IHQ52_00125. Alternatively: Isocitrate + NADP+ <=> 2-Oxoglutarate + CO2 + NADPH + H+ (R00267, EC 1.1.1.42). Catalysed by isocitrate dehydrogenase: IHQ52_00125.
Step 4: 2-Oxoglutarate + Enzyme N6-(lipoyl)lysine => [Dihydrolipoyllysine-residue succinyltransferase] S-succinyldihydrolipoyllysine. 2-Oxoglutarate + Thiamin diphosphate <=> 3-Carboxy-1-hydroxypropyl-ThPP + CO2 (R00621, EC 1.2.4.2). Catalysed by multifunctional 2-oxoglutarate metabolism enzyme: IHQ52_12140. Then: 3-Carboxy-1-hydroxypropyl-ThPP + Enzyme N6-(lipoyl)lysine <=> [Dihydrolipoyllysine-residue succinyltransferase] S-succinyldihydrolipoyllysine + Thiamin diphosphate (R03316, EC 1.2.4.2). Catalysed by multifunctional 2-oxoglutarate metabolism enzyme: IHQ52_12140. Alternatively: 2-Oxoglutarate + Enzyme N6-(lipoyl)lysine <=> [Dihydrolipoyllysine-residue succinyltransferase] S-succinyldihydrolipoyllysine + CO2 (R01700, EC 1.2.4.2). Catalysed by multifunctional 2-oxoglutarate metabolism enzyme: IHQ52_12140.
Step 5: [Dihydrolipoyllysine-residue succinyltransferase] S-succinyldihydrolipoyllysine => Succinyl-CoA + Enzyme N6-(dihydrolipoyl)lysine. Succinyl-CoA + Enzyme N6-(dihydrolipoyl)lysine <=> CoA + [Dihydrolipoyllysine-residue succinyltransferase] S-succinyldihydrolipoyllysine (R02570, EC 2.3.1.61). Catalysed by multifunctional 2-oxoglutarate metabolism enzyme: IHQ52_12140.
Step 6: Enzyme N6-(dihydrolipoyl)lysine <=> Enzyme N6-(lipoyl)lysine. Enzyme N6-(dihydrolipoyl)lysine + NAD+ <=> Enzyme N6-(lipoyl)lysine + NADH + H+ (R07618, EC 1.8.1.4). Catalysed by dihydrolipoyl dehydrogenase: lpdA (IHQ52_06070).
Step 7: Succinyl-CoA <=> Succinate. ATP + Succinate + CoA <=> ADP + Orthophosphate + Succinyl-CoA (R00405, EC 6.2.1.5). Catalysed by succinyl-CoA synthetase alpha subunit: sucD (IHQ52_09575); succinyl-CoA synthetase beta subunit: sucC (IHQ52_09570). Alternatively: Succinyl-CoA + Acetate <=> Acetyl-CoA + Succinate (R10343, EC 2.8.3.18). Catalysed by succinyl-CoA:acetate CoA-transferase: IHQ52_14655.
Step 8: Succinate <=> Fumarate. Quinone + Succinate <=> Hydroquinone + Fumarate (R02164, EC 1.3.5.1). Catalysed by succinate dehydrogenase flavoprotein subunit: sdhA (IHQ52_11585), IHQ52_12945; succinate dehydrogenase iron-sulfur subunit: IHQ52_11580, IHQ52_12950; succinate dehydrogenase cytochrome b subunit: sdhC (IHQ52_11595); succinate dehydrogenase membrane anchor subunit: IHQ52_11590.
Step 9: Fumarate <=> (S)-Malate. (S)-Malate <=> Fumarate + H2O (R01082, EC 4.2.1.2). Catalysed by fumarate hydratase, class I: IHQ52_11075; fumarate hydratase, class II: IHQ52_11070.
Step 10: (S)-Malate <=> Oxaloacetate. (S)-Malate + NAD+ <=> Oxaloacetate + NADH + H+ (R00342, EC 1.1.1.37). Catalysed by malate dehydrogenase: IHQ52_13600. Alternatively: (S)-Malate + Quinone <=> Oxaloacetate + Hydroquinone (R00361, EC 1.1.5.4). Catalysed by malate dehydrogenase (quinone): mqo (IHQ52_17230).

[Reaction sequence 4]
Step 1: Acetyl-CoA <=> Malonyl-CoA. ATP + Acetyl-CoA + HCO3- <=> ADP + Orthophosphate + Malonyl-CoA (R00742, EC 6.4.1.2). Catalysed by acetyl-CoA carboxylase biotin carboxyl carrier protein: IHQ52_21015; acetyl-CoA/propionyl-CoA/long-chain acyl-CoA carboxylase, biotin carboxylase, biotin carboxyl carrier protein: IHQ52_11880; acetyl-CoA/propionyl-CoA carboxylase carboxyl transferase subunit: IHQ52_18860.
Step 2: Malonyl-CoA + Acyl-carrier protein <=> Malonyl-[acyl-carrier protein]. Malonyl-CoA + Acyl-carrier protein <=> CoA + Malonyl-[acyl-carrier protein] (R01626, EC 2.3.1.39, 2.3.1.-). Catalysed by [acyl-carrier-protein] S-malonyltransferase: IHQ52_18845; fatty acid synthase, bacteria type: IHQ52_12580.
Step 3: Long-chain acyl-CoA + Malonyl-[acyl-carrier protein] => Long-chain 3-oxoacyl-[acyl-carrier protein]. Long-chain acyl-CoA + Malonyl-[acyl-carrier protein] <=> Long-chain 3-oxoacyl-[acyl-carrier protein] + CoA + CO2 (R13257, EC 2.3.1.301). Catalysed by mycobacterial beta-ketoacyl-[acyl-carrier protein] synthase III: IHQ52_10380.
Step 4: From the product of step 2: Long-chain acyl-[acyl-carrier protein] + Malonyl-[acyl-carrier protein] => Long-chain 3-oxoacyl-[acyl-carrier protein]. Long-chain acyl-[acyl-carrier protein] + Malonyl-[acyl-carrier protein] <=> Long-chain 3-oxoacyl-[acyl-carrier protein] + CO2 + Acyl-carrier protein (R13258, EC 2.3.1.293). Catalysed by meromycolic acid 3-oxoacyl-[acyl-carrier protein] synthase I: IHQ52_18855.
Step 5: Long-chain 3-oxoacyl-[acyl-carrier protein] => Long-chain (3R)-3-hydroxyacyl-[acyl-carrier protein]. Long-chain (3R)-3-hydroxyacyl-[acyl-carrier protein] + NADP+ <=> Long-chain 3-oxoacyl-[acyl-carrier protein] + NADPH + H+ (R13259, EC 1.1.1.-). Catalysed by meromycolic acid 3-oxoacyl-[acyl-carrier protein] reductase: fabG1 (IHQ52_15780).
Step 6: Long-chain (3R)-3-hydroxyacyl-[acyl-carrier protein] => Long-chain trans-2-enoyl-[acyl-carrier protein]. Long-chain (3R)-3-hydroxyacyl-[acyl-carrier protein] <=> Long-chain trans-2-enoyl-[acyl-carrier protein] + H2O (R13260, EC 4.2.1.-). Catalysed by meromycolic acid (3R)-3-hydroxyacyl-[acyl-carrier protein] dehydratase HadAB: IHQ52_08260, IHQ52_13480.
Step 7: Long-chain trans-2-enoyl-[acyl-carrier protein] => Long-chain acyl-[acyl-carrier protein]. Long-chain acyl-[acyl-carrier protein] + NAD+ <=> Long-chain trans-2-enoyl-[acyl-carrier protein] + NADH + H+ (R13261, EC 1.3.1.118). Catalysed by meromycolic acid enoyl-[acyl-carrier protein] reductase: inhA (IHQ52_15775).
Step 8: From the product of step 2: Very-long-chain acyl-[acyl-carrier protein] + Malonyl-[acyl-carrier protein] => Very-long-chain 3-oxoacyl-[acyl-carrier protein]. Very-long-chain acyl-[acyl-carrier protein] + Malonyl-[acyl-carrier protein] <=> Very-long-chain 3-oxoacyl-[acyl-carrier protein] + CO2 + Acyl-carrier protein (R13262, EC 2.3.1.293). Catalysed by meromycolic acid 3-oxoacyl-[acyl-carrier protein] synthase I: IHQ52_18855.
Step 9: Very-long-chain 3-oxoacyl-[acyl-carrier protein] => Very-long-chain (3R)-3-hydroxyacyl-[acyl-carrier protein]. Very-long-chain (3R)-3-hydroxyacyl-[acyl-carrier protein] + NADP+ <=> Very-long-chain 3-oxoacyl-[acyl-carrier protein] + NADPH + H+ (R13263, EC 1.1.1.-). Catalysed by meromycolic acid 3-oxoacyl-[acyl-carrier protein] reductase: fabG1.
Step 10: Very-long-chain (3R)-3-hydroxyacyl-[acyl-carrier protein] => Very-long-chain trans-2-enoyl-[acyl-carrier protein]. Very-long-chain (3R)-3-hydroxyacyl-[acyl-carrier protein] <=> Very-long-chain trans-2-enoyl-[acyl-carrier protein] + H2O (R13264, EC 4.2.1.-). Catalysed by meromycolic acid (3R)-3-hydroxyacyl-[acyl-carrier protein] dehydratase HadAB: IHQ52_08260, IHQ52_13480.
Step 11: Very-long-chain trans-2-enoyl-[acyl-carrier protein] => Very-long-chain acyl-[acyl-carrier protein]. Very-long-chain acyl-[acyl-carrier protein] + NAD+ <=> Very-long-chain trans-2-enoyl-[acyl-carrier protein] + NADH + H+ (R13265, EC 1.3.1.118). Catalysed by meromycolic acid enoyl-[acyl-carrier protein] reductase: inhA.
Step 12: From the product of step 2: Ultra-long-chain mono-unsaturated acyl-[acyl-carrier protein] + Malonyl-[acyl-carrier protein] <=> Ultra-long-chain mono-unsaturated 3-oxo-fatty acyl-[acyl-carrier protein]. Ultra-long-chain mono-unsaturated acyl-[acyl-carrier protein] + Malonyl-[acyl-carrier protein] <=> Ultra-long-chain mono-unsaturated 3-oxo-fatty acyl-[acyl-carrier protein] + CO2 + Acyl-carrier protein (R13266, EC 2.3.1.293). Catalysed by meromycolic acid 3-oxoacyl-[acyl-carrier protein] synthase I: IHQ52_18855.
Step 13: Ultra-long-chain mono-unsaturated 3-oxo-fatty acyl-[acyl-carrier protein] <=> Ultra-long-chain mono-unsaturated (3R)-3-hydroxyacyl-[acyl-carrier protein]. Ultra-long-chain mono-unsaturated (3R)-3-hydroxyacyl-[acyl-carrier protein] + NADP+ <=> Ultra-long-chain mono-unsaturated 3-oxo-fatty acyl-[acyl-carrier protein] + NADPH + H+ (R13267, EC 1.1.1.-). Catalysed by meromycolic acid 3-oxoacyl-[acyl-carrier protein] reductase: fabG1.
Step 14: Ultra-long-chain mono-unsaturated (3R)-3-hydroxyacyl-[acyl-carrier protein] <=> Ultra-long-chain mono-unsaturated trans-2-enoyl-[acyl-carrier protein]. Ultra-long-chain mono-unsaturated (3R)-3-hydroxyacyl-[acyl-carrier protein] <=> Ultra-long-chain mono-unsaturated trans-2-enoyl-[acyl-carrier protein] + H2O (R13268, EC 4.2.1.-). Catalysed by meromycolic acid (3R)-3-hydroxyacyl-[acyl-carrier protein] dehydratase HadAB: IHQ52_08260, IHQ52_13480.
Step 15: Ultra-long-chain mono-unsaturated trans-2-enoyl-[acyl-carrier protein] <=> Ultra-long-chain mono-unsaturated acyl-[acyl-carrier protein]. Ultra-long-chain mono-unsaturated acyl-[acyl-carrier protein] + NAD+ <=> Ultra-long-chain mono-unsaturated trans-2-enoyl-[acyl-carrier protein] + NADH + H+ (R13269, EC 1.3.1.118). Catalysed by meromycolic acid enoyl-[acyl-carrier protein] reductase: inhA.

[Reaction sequence 5]
Step 1: GTP <=> Formamidopyrimidine nucleoside triphosphate. GTP + H2O <=> Formamidopyrimidine nucleoside triphosphate (R00428, EC 3.5.4.16). Catalysed by GTP cyclohydrolase IA: folE (IHQ52_23150).
Step 2: Formamidopyrimidine nucleoside triphosphate <=> 2,5-Diaminopyrimidine nucleoside triphosphate. Formamidopyrimidine nucleoside triphosphate + H2O <=> 2,5-Diaminopyrimidine nucleoside triphosphate + Formate (R05046, EC 3.5.4.16). Catalysed by GTP cyclohydrolase IA: folE.
Step 3: 2,5-Diaminopyrimidine nucleoside triphosphate <=> 2,5-Diamino-6-(5'-triphosphoryl-3',4'-trihydroxy-2'-oxopentyl)-amino-4-oxopyrimidine (R05048, EC 3.5.4.16). Catalysed by GTP cyclohydrolase IA: folE.

The pathway described above: Metabolic pathways - Gordonia amicalis
KEGG pathway gami01100
Class: Pathway map
